A KEGG organism pathway
Organism: Qipengyuania algicola (Prokaryotes > Bacteria > Alphaproteobacteria > Qipengyuania)
The steps and any description are KEGG's general ones. This genome's genes are matched to them by orthology.
Only part of this genome's gene assignments is listed here.

[Reactions]
  1-Hydroxymethylnaphthalene => 1-Naphthaldehyde. 1-Hydroxymethylnaphthalene + NAD+ <=> 1-Naphthaldehyde + NADH + H+ (R06917, EC 1.1.1.1). Catalysed by S-(hydroxymethyl)glutathione dehydrogenase / alcohol dehydrogenase: ACFCW2_03590.
  (2-Naphthyl)methanol => 2-Naphthaldehyde. (2-Naphthyl)methanol + NAD+ <=> 2-Naphthaldehyde + NADH + H+ (R06927, EC 1.1.1.1). Catalysed by S-(hydroxymethyl)glutathione dehydrogenase / alcohol dehydrogenase: ACFCW2_03590.

The pathway described above: Degradation of aromatic compounds - Qipengyuania algicola
KEGG pathway qid01220
Class: Pathway map
